alpha_day_RS_DM (Subasree514/Flux_Simulations): Calvin-Benson-Bassham cycle
Organism: an organism or community that the file does not name
3 reactions.

1. 1.2.1.13-RXN:Glyceraldehyde-3-phosphate dehydrogenase (NADP+) (phosphorylating) (1_PERIOD_2_PERIOD_1_PERIOD_13_RXN_p)
   1,3-Bisphospho-D-glycerate + NADPH + H+ => Glyceraldehyde3-phosphate + NADP + Pi  (plastid)

2. SEDOBISALDOL-RXN:NIL (SEDOBISALDOL_RXN_p), EC 4.1.2.-
   DIHYDROXY-ACETONE-PHOSPHATE + ERYTHROSE-4P => D-SEDOHEPTULOSE-1-7-P2  (plastid)

3. SEDOHEPTULOSE-BISPHOSPHATASE-RXN:Sedoheptulose-bisphosphatase (SEDOHEPTULOSE_BISPHOSPHATASE_RXN_p), EC 3.1.3.37
   D-SEDOHEPTULOSE-1-7-P2 + H2O => D-SEDOHEPTULOSE-7-P + Pi  (plastid)